Cardiolipin Biosynthesis CL(10:0/16:0/22:1(9Z)/24:0) (PW005320)

Organism: Saccharomyces cerevisiae S288C
Source: YMDB

Proteins:
Probable 1-acyl-sn-glycerol-3-phosphate acyltransferase (SLC1, YDL052C, P33333); Glycerol-3-phosphate O-acyltransferase 1 (GPT1, YBL011W, P32784); Glycerol-3-phosphate O-acyltransferase 2 (GPT2, YKR067W, P36148); Lysophospholipid acyltransferase (ALE1, YOR175C, Q08548); CDP-diacylglycerol--glycerol-3-phosphate 3-phosphatidyltransferase (PGS1, YCL004W, P25578); Phosphatidate cytidylyltransferase (CDS1, YBR029C, P38221); Cardiolipin synthase (CRD1, YDL142C, Q07560); Lipase 5 (TGL5, YOR081C, Q12043); Lipase 4 (TGL4, YKR089C, P36165); Phosphatidylglycerophosphatase GEP4, mitochondrial (GEP4, YHR100C, P38812); Taz1p (N1NWI7); Cld1p (N1P9W4); Mitochondrial distribution and morphology protein 35 (MDM35, YKL053C-A, O60200); Mitochondrial distribution and morphology protein 10 (MDM10, YAL010C, P18409); Maintenance of mitochondrial morphology protein 1 (MMM1, YLL006W, P41800); Mitochondrial distribution and morphology protein 34 (MDM34, YGL219C, P53083); Phosphatidate cytidylyltransferase, mitochondrial (TAM41, YGR046W, P53230); Protein UPS1, mitochondrial (UPS1, YLR193C, Q05776); Lysophosphatidic acid:oleoyl-CoA acyltransferase 1 (LOA1, YPR139C, Q06508); Mitochondrial distribution and morphology protein 12 (MDM12, YOL009C, Q92328)

Metabolites:
Coenzyme A; Glycerol 3-phosphate; Pyrophosphate; LPA(16:0/0:0); Cytidine triphosphate; Palmityl-CoA; Dihydroxyacetone phosphate; Cytidine monophosphate; NADPH; NADP; hexadec-2-enoyl-CoA; palmitoyl-CoA; hydron; water; phosphate; PA(16:0/16:1(9Z)); CL(10:0/16:0/22:1(9Z)/24:0); 1-MLCL(0:0/16:0/16:0/16:0); 2-MLCL(16:0/16:0/16:0/0:0); CDP-DG(10:0/16:0); CDP-DG(22:1(9Z)/24:0); PA(10:0/16:0); PGP(16:0/16:0); PG(16:0/16:0); Glycerone phosphate

Reactions of these enzymes among the pathway's metabolites:
1. PA(10:0/16:0) + Hydrogen Ion + Cytidine triphosphate => Pyrophosphate + CDP-DG(10:0/16:0); enzyme: Phosphatidate cytidylyltransferase (CDS1), Phosphatidate cytidylyltransferase, mitochondrial (TAM41)
2. CDP-DG(10:0/16:0) + Glycerol 3-phosphate => PGP(16:0/16:0) + Hydrogen Ion + Cytidine monophosphate; enzyme: CDP-diacylglycerol--glycerol-3-phosphate 3-phosphatidyltransferase (PGS1)
3. PGP(16:0/16:0) + water => phosphate + PG(16:0/16:0); enzyme: Phosphatidylglycerophosphatase GEP4, mitochondrial (GEP4)
4. PG(16:0/16:0) + CDP-DG(22:1(9Z)/24:0) => Cytidine monophosphate + Hydrogen Ion + CL(10:0/16:0/22:1(9Z)/24:0); enzyme: Cardiolipin synthase (CRD1)
5. CL(10:0/16:0/22:1(9Z)/24:0) => 1-MLCL(0:0/16:0/16:0/16:0); enzyme: Cld1p (N1P9W4)
6. 2-MLCL(16:0/16:0/16:0/0:0) => CL(10:0/16:0/22:1(9Z)/24:0); enzyme: Taz1p (N1NWI7)